Lipoic acid metabolism - Salmonella enterica subsp. enterica serovar Enteritidis EC20090531
KEGG pathway senq00785
Organism: Salmonella enterica subsp. enterica serovar Enteritidis EC20090531 (Prokaryotes > Bacteria > Enterobacteria > Salmonella)
The steps and any description are KEGG's general ones. This genome's genes are matched to them by orthology.
Class: Metabolism > Metabolism of cofactors and vitamins

## Pyruvate oxidation, pyruvate => acetyl-CoA (module M00307, complete in this genome)
Step 1: Pyruvate + Thiamin diphosphate => 2-(alpha-Hydroxyethyl)thiamine diphosphate. Pyruvate + Thiamin diphosphate <=> 2-(alpha-Hydroxyethyl)thiamine diphosphate + CO2 (R00014, EC 1.2.4.1). Catalysed by pyruvate dehydrogenase E1 component: aceE (AU40_00905).
Step 2: 2-(alpha-Hydroxyethyl)thiamine diphosphate + Enzyme N6-(lipoyl)lysine <=> [Dihydrolipoyllysine-residue acetyltransferase] S-acetyldihydrolipoyllysine + Thiamin diphosphate (R03270, EC 1.2.4.1). Catalysed by pyruvate dehydrogenase E1 component: aceE.
Step 3: [Dihydrolipoyllysine-residue acetyltransferase] S-acetyldihydrolipoyllysine => Acetyl-CoA + Enzyme N6-(dihydrolipoyl)lysine. Acetyl-CoA + Enzyme N6-(dihydrolipoyl)lysine <=> CoA + [Dihydrolipoyllysine-residue acetyltransferase] S-acetyldihydrolipoyllysine (R02569, EC 2.3.1.12). Catalysed by pyruvate dehydrogenase E2 component (dihydrolipoyllysine-residue acetyltransferase): aceF (AU40_00910).
- Alternative to steps 1-3: Pyruvate => Acetyl-CoA. Pyruvate + CoA + NAD+ <=> Acetyl-CoA + CO2 + NADH + H+ (R00209, EC 1.2.1.104). Catalysed by pyruvate dehydrogenase E1 component: aceE; dihydrolipoyl dehydrogenase: AU40_00920; pyruvate dehydrogenase E2 component (dihydrolipoyllysine-residue acetyltransferase): aceF. Alternatively: 2 Reduced ferredoxin + Acetyl-CoA + CO2 + 2 H+ <=> 2 Oxidized ferredoxin + Pyruvate + CoA (R01196, EC 1.2.7.1). Catalysed by pyruvate-ferredoxin/flavodoxin oxidoreductase: AU40_08160. Alternatively: Pyruvate + CoA + Oxidized flavodoxin <=> Acetyl-CoA + CO2 + Reduced flavodoxin (R10866, EC 1.2.8.1). Catalysed by pyruvate-ferredoxin/flavodoxin oxidoreductase: AU40_08160.
Step 4: Enzyme N6-(dihydrolipoyl)lysine <=> Enzyme N6-(lipoyl)lysine. Enzyme N6-(dihydrolipoyl)lysine + NAD+ <=> Enzyme N6-(lipoyl)lysine + NADH + H+ (R07618, EC 1.8.1.4). Catalysed by dihydrolipoyl dehydrogenase: AU40_00920.

## Lipoic acid biosynthesis, plants and bacteria, octanoyl-ACP => dihydrolipoyl-E2/H (module M00881, complete in this genome)
Step 1: Octanoyl-[acp] => [Lipoyl-carrier protein E2]-N6-octanoyl-L-lysine. Octanoyl-[acp] + Lipoyl-carrier protein E2 <=> [Lipoyl-carrier protein E2]-N6-octanoyl-L-lysine + Acyl-carrier protein (R12427, EC 2.3.1.181). Catalysed by lipoyl(octanoyl) transferase: AU40_03400.
Step 2: [Lipoyl-carrier protein E2]-N6-octanoyl-L-lysine => Enzyme N6-(dihydrolipoyl)lysine. [Lipoyl-carrier protein E2]-N6-octanoyl-L-lysine + [Fe-S] cluster scaffold protein carrying a [4Fe-4S]2+ cluster + 2 S-Adenosyl-L-methionine + 2 Reduced [2Fe-2S] ferredoxin + 8 H+ <=> Enzyme N6-(dihydrolipoyl)lysine + [Fe-S] cluster scaffold protein + 2 Hydrogen sulfide + 4 Fe2+ + 2 L-Methionine + 2 5'-Deoxyadenosine + 2 Oxidized [2Fe-2S] ferredoxin (R12423, EC 2.8.1.8). Catalysed by lipoyl synthase: AU40_03385.
Step 3: From the substrate of step 1: Octanoyl-[acp] => [Glycine cleavage system H]-N6-octanoyl-L-lysine. Octanoyl-[acp] + Glycine cleavage system H <=> [Glycine cleavage system H]-N6-octanoyl-L-lysine + Acyl-carrier protein (R12428, EC 2.3.1.181). Catalysed by lipoyl(octanoyl) transferase: AU40_03400.
Step 4: [Glycine cleavage system H]-N6-octanoyl-L-lysine => Dihydrolipoylprotein. [Glycine cleavage system H]-N6-octanoyl-L-lysine + [Fe-S] cluster scaffold protein carrying a [4Fe-4S]2+ cluster + 2 S-Adenosyl-L-methionine + 2 Reduced [2Fe-2S] ferredoxin + 8 H+ <=> Dihydrolipoylprotein + [Fe-S] cluster scaffold protein + 2 Hydrogen sulfide + 4 Fe2+ + 2 L-Methionine + 2 5'-Deoxyadenosine + 2 Oxidized [2Fe-2S] ferredoxin (R12424, EC 2.8.1.8). Catalysed by lipoyl synthase: AU40_03385.

## Glycine cleavage system (module M00621, complete in this genome)
Step 1: Glycine + Lipoylprotein <=> [Protein]-S8-aminomethyldihydrolipoyllysine + CO2 (R03425, EC 1.4.4.2). Catalysed by glycine cleavage system P protein (glycine dehydrogenase): AU40_16575.
Step 2: [Protein]-S8-aminomethyldihydrolipoyllysine + Tetrahydrofolate <=> Dihydrolipoylprotein + 5,10-Methylenetetrahydrofolate + Ammonia (R04125, EC 2.1.2.10). Catalysed by glycine cleavage system T protein (aminomethyltransferase): gcvT (AU40_16585).
Step 3: Dihydrolipoylprotein <=> Lipoylprotein. Dihydrolipoylprotein + NAD+ <=> Lipoylprotein + NADH + H+ (R03815, EC 1.8.1.4). Catalysed by dihydrolipoyl dehydrogenase: AU40_00920.
Step 4: From the substrate of step 2: Glycine + Tetrahydrofolate => Ammonia + 5,10-Methylenetetrahydrofolate. Glycine + Tetrahydrofolate + NAD+ <=> 5,10-Methylenetetrahydrofolate + Ammonia + CO2 + NADH + H+ (R01221, EC 1.4.1.27). Catalysed by glycine cleavage system P protein (glycine dehydrogenase): AU40_16575; dihydrolipoyl dehydrogenase: AU40_00920; glycine cleavage system T protein (aminomethyltransferase): gcvT; glycine cleavage system H protein: AU40_16580.

## Further reactions
- 2-Oxoglutarate + Thiamin diphosphate => 3-Carboxy-1-hydroxypropyl-ThPP. 2-Oxoglutarate + Thiamin diphosphate <=> 3-Carboxy-1-hydroxypropyl-ThPP + CO2 (R00621, EC 1.2.4.2). Catalysed by 2-oxoglutarate dehydrogenase E1 component: AU40_03930.
- 3-Carboxy-1-hydroxypropyl-ThPP + Enzyme N6-(lipoyl)lysine <=> [Dihydrolipoyllysine-residue succinyltransferase] S-succinyldihydrolipoyllysine + Thiamin diphosphate (R03316, EC 1.2.4.2). Catalysed by 2-oxoglutarate dehydrogenase E1 component: AU40_03930.
- [Dihydrolipoyllysine-residue succinyltransferase] S-glutaryldihydrolipoyllysine => Enzyme N6-(dihydrolipoyl)lysine + Glutaryl-CoA. Glutaryl-CoA + Enzyme N6-(dihydrolipoyl)lysine <=> CoA + [Dihydrolipoyllysine-residue succinyltransferase] S-glutaryldihydrolipoyllysine (R02571, EC 2.3.1.61). Catalysed by 2-oxoglutarate dehydrogenase E2 component (dihydrolipoamide succinyltransferase): AU40_03935.
- [Dihydrolipoyllysine-residue succinyltransferase] S-succinyldihydrolipoyllysine => Succinyl-CoA + Enzyme N6-(dihydrolipoyl)lysine. Succinyl-CoA + Enzyme N6-(dihydrolipoyl)lysine <=> CoA + [Dihydrolipoyllysine-residue succinyltransferase] S-succinyldihydrolipoyllysine (R02570, EC 2.3.1.61). Catalysed by 2-oxoglutarate dehydrogenase E2 component (dihydrolipoamide succinyltransferase): AU40_03935.
- (R)-Lipoate => Lipoyl-AMP. ATP + (R)-Lipoate <=> Diphosphate + Lipoyl-AMP (R07770, EC 6.3.1.20). Catalysed by lipoate---protein ligase: lplA (AU40_25015).
- Octanoic acid => [Lipoyl-carrier protein E2]-N6-octanoyl-L-lysine. ATP + Octanoic acid + Lipoyl-carrier protein E2 <=> [Lipoyl-carrier protein E2]-N6-octanoyl-L-lysine + AMP + Diphosphate (R12429, EC 6.3.1.20). Catalysed by lipoate---protein ligase: lplA.
- (R)-Lipoate => Lipoylprotein. ATP + (R)-Lipoate + Glycine cleavage system H <=> Lipoylprotein + AMP + Diphosphate (R12433, EC 6.3.1.20). Catalysed by lipoate---protein ligase: lplA.
- Dihydrolipoate => Dihydrolipoyl-AMP. ATP + Dihydrolipoate <=> Dihydrolipoyl-AMP + Diphosphate (R12434). Catalysed by lipoate---protein ligase: lplA.
- (R)-Lipoate => Enzyme N6-(lipoyl)lysine. ATP + (R)-Lipoate + Lipoyl-carrier protein E2 <=> Enzyme N6-(lipoyl)lysine + AMP + Diphosphate (R12449, EC 6.3.1.20). Catalysed by lipoate---protein ligase: lplA.

## Modules complete in this genome
- Glycine cleavage system (M00621)
- Pyruvate oxidation, pyruvate => acetyl-CoA (M00307)
- Lipoic acid biosynthesis, plants and bacteria, octanoyl-ACP => dihydrolipoyl-E2/H (M00881)
